iLJ478_20260310_9764 (ranaabarghout/kinGEMs): genome-scale metabolic model of Thermotoga maritima MSB8
File iLJ478_20260310_9764.xml in the GitHub repository ranaabarghout/kinGEMs.

The model has 918 reactions, 570 metabolites and 482 genes. Metabolites by compartment: cytosol 495, extracellular space 75.
The model file names no subsystems; reactions are grouped by the subsystem or pathway that their identifiers have in BiGG, VMH, KEGG or MetaCyc, so a group may be only a fragment of its pathway.

Subsystems (reactions, genes):
- Reactions with no subsystem: 178, 144
- Exchange and demand reactions: 153, 0
- Transport: 62, 103
- Nucleotide Salvage Pathway: 62, 20
- Cofactor and Prosthetic Group Biosynthesis: 49, 39
- Alternate Carbon Metabolism: 43, 40
- Arginine and proline metabolism: 20, 20
- Tyrosine, Tryptophan, and Phenylalanine Metabolism: 19, 18
- Purine and Pyrimidine Biosynthesis: 18, 18
- tRNA charging: 18, 21
- Glycolysis / Gluconeogenesis: 16, 17
- Fatty acid synthesis: 16, 6
- Valine, leucine, and isoleucine metabolism: 15, 12
- Cell Envelope Biosynthesis: 13, 10
- Mannan Metabolism: 13, 6
- Transport, extracellular: 11, 9
- Methionine Metabolism: 11, 9
- Pentose phosphate pathway: 11, 12
- Histidine metabolism: 11, 12
- Threonine and Lysine Metabolism: 10, 9
- Folate Metabolism: 10, 9
- Glycerophospholipid metabolism: 7, 6
- Citric Acid Cycle: 7, 9
- Intracellular demand: 6, 0
- Cysteine Metabolism: 6, 6
- Energy Metabolism: 6, 24
- Xylan Metabolism: 6, 6
- Alanine and Aspartate Metabolism: 5, 7
- Glucan Metabolism: 5, 6
- Peptidoglycan Metabolism: 5, 5
- Membrane Lipid Metabolism: 4, 4
- Pyruvate metabolism: 4, 6
- Lysine biosynthesis: 4, 4
- Cellulose Metabolism: 4, 4
- Galactose metabolism: 4, 4
- Glutamate metabolism: 4, 8
- Inositol Metabolism: 4, 3
- Glycine and Serine Metabolism: 4, 4
- NAD Metabolism: 4, 4
- Intracellular source/sink: 3, 0
- Butanoate metabolism: 3, 4
- Pyrimidine metabolism: 3, 3
- Starch metabolism: 3, 2
- Carbohydrate Metabolism: 3, 2
- Central Metabolism: 3, 9
- Urea cycle/amino group metabolism: 2, 1
- Riboflavin metabolism: 2, 2
- Starch and sucrose metabolism: 2, 3
- Methylglyoxal Metabolism: 2, 2
- Lipid Biosynthesis: 2, 0
- Nitrogen metabolism: 2, 1
- tRNA Metabolism: 2, 2
- Laminarine Metabolism: 2, 3
- Anaplerotic Reactions: 2, 3
- Mannitol Metabolism: 2, 1
- Amino Acid Metabolism: 2, 3
- Glycolipid Synthesis: 2, 0
- ATP-driven transport: 2, 8
- Oxidative Phosphorylation: 2, 10
- Biomass and maintenance functions: 1, 0
- Pyruvate Met: 1, 1
- Folate biosynthesis: 1, 0
- C4 photosynthetic carbon assimilation cycle, NAD-ME type: 1, 0
- Biotin metabolism: 1, 1
- glycerol degradation I: 1, 0
- Aminosugars metabolism: 1, 1
- Thiamine metabolism: 1, 1
- IMP Biosynthesis: 1, 2
- Glyoxylate and dicarboxylate metabolism: 1, 3
- Pyrimidine Biosynthesis: 1, 2
- Phenylalanine, tyrosine and tryptophan biosynthesis: 1, 1
- Nicotinate and nicotinamide metabolism: 1, 1
- Fructose and mannose metabolism: 1, 1
- Glycogen Metabolism: 1, 1
- Other: 1, 1
- TCA cycle: 1, 0
- Peptidoglycan biosynthesis: 1, 0
- Propanoate metabolism: 1, 2
- SUC transport: 1, 0
- Alanine, aspartate and glutamate metabolism: 1, 1
- Photorespiration/Glyoxylate Degredation: 1, 1
- Raffinose Metabolism: 1, 1
- Tetrahydrobiopterin: 1, 1

Biomass reaction Biomass Thermotoga - values taken from iJR904: 0.05 5-Methyltetrahydrofolate + 0.003495 Thermotoga maritima glycolipid 1 + 0.003495 Thermotoga maritima glycolipid 2 + 5e-05 Acetyl-CoA + 0.488 L-Alanine + 0.001 AMP + 0.281 L-Arginine + 0.458 L-Aspartate + 45.7318 ATP + 6e-06 Coenzyme A + 0.126 CTP + 0.087 L-Cysteine + 0.0247 DATP + 0.0254 DCTP + 0.0254 DGTP + 0.001398 13,14-Dimethyloctacosanedioic acid ACP (C30:0 ACP) + 0.001398 15,16-Dimethyltriacontanedioic acid ACP (C32:0 ACP) + 0.0247 DTTP + 1e-05 Flavin adenine dinucleotide oxidized + 0.25 L-Glutamine + 0.25 L-Glutamate + 0.582 Glycine + 0.154 Glycogen + 0.203 GTP + 45.5608 H2O + 0.09 L-Histidine + 0.276 L-Isoleucine + 0.428 L-Leucine + 0.326 L-Lysine + 0.146 L-Methionine + 0.00215 Nicotinamide adenine dinucleotide + 5e-05 Nicotinamide adenine dinucleotide - reduced + 0.00013 Nicotinamide adenine dinucleotide phosphate + 0.0004 Nicotinamide adenine dinucleotide phosphate - reduced + 0.001398 1,2-dihexadecanoyl-sn-glycerol 3-phosphate + 0.0276 Peptidoglycan subunit of Thermotoga maritima + 0.001398 Phosphatidylglycerophosphate (dihexadecanoyl, n-C16:0) + 0.176 L-Phenylalanine + 0.21 L-Proline + 0.035 Putrescine + 0.205 L-Serine + 0.007 Spermidine + 3e-06 Succinyl-CoA + 0.241 L-Threonine + 0.054 L-Tryptophan + 0.131 L-Tyrosine + 0.001398 Undecaprenyl diphosphate + 0.136 UTP + 0.402 L-Valine => 45.5608 ADP + 45.5603 H+ + 45.5628 Phosphate + 0.7302 Diphosphate